Heme synthesis in Cronobacter sakazakii ATCC BAA-894
Subsystem of AGORA 1.03 Cronobacter sakazakii ATCC BAA-894, a genome-scale metabolic model of Cronobacter sakazakii ATCC BAA-894. It holds 9 reactions and 8 genes.

reaction | equation | compartment | EC | gene rule | PMID
FCLTc: Ferrochelatase, Cytosol | Fe2+ + Protoporphyrin → 2 proton + Protoheme | cytosol | - | g.683.peg.1052 | -
HEMEOS: Heme O synthase | Farnesyl diphosphate + Water + Protoheme → Heme O + Diphosphate | cytosol | 2.5.1.- | g.683.peg.1650 | -
G1SAT: glutamate-1-semialdehyde aminotransferase | L-Glutamate 1-semialdehyde ⇌ 5-Amino-4-oxopentanoate | cytosol | 5.4.3.8 | g.683.peg.2372 | -
PPBNGS: Porphobilinogen Synthase | 2 5-Amino-4-oxopentanoate → 2 Water + proton + Porphobilinogen | cytosol | 4.2.1.24 | g.683.peg.1902 | -
HMBS: Hydroxymethylbilane Synthase | Water + 4 Porphobilinogen → Hydroxymethylbilane + 4 Ammonium | cytosol | 2.5.1.61, 4.3.1.8 | g.683.peg.2456 | -
UPP3S: Uroporphyrinogen-Iii Synthase | Hydroxymethylbilane → Water + Uroporphyrinogen III | cytosol | 4.2.1.75 | g.683.peg.2447 | -
UPPDC1: Uroporphyrinogen Decarboxylase (Uroporphyrinogen Iii) | 4 proton + Uroporphyrinogen III → 4 carbon dioxide + Coproporphyrinogen III | cytosol | 4.1.1.37 | g.683.peg.2491 | -
CPPPGO: Coproporphyrinogen Oxidase (O2 Required) | Coproporphyrinogen III + 2 proton + O2 → 2 carbon dioxide + 2 Water + Protoporphyrinogen IX | cytosol | 1.3.3.3 | g.683.peg.3192 | -
UPPDC2b: uroporphyrinogen decarboxylase (uroporphyrinogen I) | UroporphyrinogenI + 4 proton → 4 carbon dioxide + Coproporphyrinogen I | cytosol | - | g.683.peg.2491 | -